One subsystem of AGORA2 Streptococcus pneumoniae 2072047, a genome-scale metabolic model of Streptococcus pneumoniae 2072047, version 2.01: 11 reactions and 13 genes.

reaction | equation | compartment | EC | gene rule | PMID
3-deoxy-D-arabino-heptulosonate 7-phosphate synthetase | D-Erythrose 4-phosphate + H2O + Phosphoenolpyruvate → 2-Dehydro-3-deoxy-D-arabino-heptonate 7-phosphate + phosphate | cytosol | 4.1.2.15 | unknown gene and (AMCSP08_RS11990 or AMCSP08_RS11985) and unknown gene | -
3-dehydroquinate synthase | 2-Dehydro-3-deoxy-D-arabino-heptonate 7-phosphate → 3-Dehydroquinate + phosphate | cytosol | 4.2.3.4 | AMCSP08_RS10495 | -
3-dehydroquinate dehydratase, irreversible | 3-Dehydroquinate → 3-Dehydroshikimate + H2O | cytosol | 4.2.1.10 | AMCSP08_RS10505 | -
shikimate dehydrogenase | 3-Dehydroshikimate + H+ + NADPH ⇌ NADP+ + Shikimate | cytosol | 1.1.1.25 | AMCSP08_RS10500 | -
shikimate kinase | ATP + Shikimate → ADP + H+ + Shikimate 5-phosphate | cytosol | 2.7.1.71 | 914136.3.1368_1.peg | -
3-phosphoshikimate 1-carboxyvinyltransferase | Phosphoenolpyruvate + Shikimate 5-phosphate ⇌ 5-O-(1-Carboxyvinyl)-3-phosphoshikimate + phosphate | cytosol | 2.5.1.19 | 914136.3.1369.peg | -
chorismate synthase | 5-O-(1-Carboxyvinyl)-3-phosphoshikimate → chorismate + phosphate | cytosol | 4.2.3.5 | 914136.3.1372_9.peg or 914136.3.1373_9.peg | -
chorismate mutase | chorismate → Prephenate | cytosol | 5.4.99.5 | 914136.3.1334_10.peg | -
L-arogenate:2-oxoglutarate aminotransferase | L-Arogenate + Oxaloacetate ⇌ L-aspartate + Prephenate | cytosol | 2.6.1.57 | 914136.3.1558_21.peg or 914136.3.25_18.peg | -
prephenate dehydratase | H+ + Prephenate → CO2 + H2O + keto-phenylpyruvate | cytosol | 4.2.1.51 | 914136.3.1367_13.peg | -
Phenylalanine Transaminase | 2-Oxoglutarate + L-phenylalanine ⇌ L-glutamate + keto-phenylpyruvate | cytosol | 2.6.1.1, 2.6.1.42, 2.6.1.5, 2.6.1.57, 2.6.1.58, 2.6.1.9 | 914136.3.1558_21.peg or 914136.3.25_18.peg | -

Genes: 914136.3.1334_10.peg, 914136.3.1372_9.peg, 914136.3.1373_9.peg, AMCSP08_RS11990, AMCSP08_RS11985, AMCSP08_RS10495, AMCSP08_RS10505, 914136.3.1558_21.peg, 914136.3.25_18.peg, 914136.3.1367_13.peg, 914136.3.1369.peg, AMCSP08_RS10500, 914136.3.1368_1.peg

Subsystem: Phenylalanine metabolism